AGORA2 Staphylococcus aureus M0171: CoA synthesis
Organism: Staphylococcus aureus M0171
11 reactions and 10 genes.

1. acyl-carrier protein synthase, EC 2.7.8.7
   apoprotein + CoA -> acyl carrier protein + H+ + adenosine 3,5-bismonophosphate(4-)  (cytosol)
   Genes: B953_RS17435
   MetaNetX MNXR81542

2. 3-methyl-2-oxobutanoate hydroxymethyltransferase, EC 2.1.2.11
   3-methyl-2-oxobutanoate + H2O + 5,10-Methylenetetrahydrofolate -> 2-Dehydropantoate + 5,6,7,8-Tetrahydrofolate  (cytosol)
   Genes: 1224920.3.458.peg
   MetaNetX MNXR3626

3. 2-dehydropantoate 2-reductase, EC 1.1.1.169
   2-Dehydropantoate + H+ + NADPH -> NADP+ + (R)-Pantoate  (cytosol)
   Genes: 1224920.3.306.peg or 1224920.3.459.peg

4. pantothenate synthase, EC 6.3.2.1
   beta-alanine + ATP + (R)-Pantoate -> AMP + H+ + (R)-Pantothenate + Diphosphate  (cytosol)
   Genes: 1224920.3.457.peg
   MetaNetX MNXR4088

5. Pantothenate Kinase, EC 2.7.1.33
   ATP + (R)-Pantothenate -> D-4-Phosphopantothenate + ADP + H+  (cytosol)
   Genes: 1224920.3.2691_8.peg
   Rhea 16376; KEGG R03018; MetaNetX MNXR103050

6. Phosphopantothenate-Cysteine Ligase, EC 6.3.2.-, 6.3.2.5
   D-4-Phosphopantothenate + ATP + L-cysteine -> N-((R)-4-Phosphopantothenoyl)-L-cysteine + AMP + H+ + Diphosphate  (cytosol)
   Genes: B953_RS12825
   Rhea 25159; KEGG R04230; MetaNetX MNXR103120

7. Phosphopantothenoylcysteine Decarboxylase, EC 4.1.1.36
   N-((R)-4-Phosphopantothenoyl)-L-cysteine + H+ -> CO2 + Pantetheine 4-phosphate  (cytosol)
   Genes: 1224920.3.1731.peg
   Rhea 16796; KEGG R03269; MetaNetX MNXR103098

8. Phosphopantetheine Adenylyltransferase (Ec 2.7.7.3)
   ATP + H+ + Pantetheine 4-phosphate -> Dephospho-CoA + Diphosphate  (cytosol)
   Genes: 1224920.3.1641_15.peg
   MetaNetX MNXR4514

9. Dephospho Coenzyme A Kinase, EC 2.7.1.24
   ATP + Dephospho-CoA -> ADP + CoA + H+  (cytosol)
   Genes: 1224920.3.2267_12.peg
   Rhea 18248; KEGG R00130; MetaNetX MNXR97762

10. ATP:Pantothenate 4-Phosphotransferase, EC 2.7.1.33
   ATP + pantetheine <-> ADP + H+ + Pantetheine 4-phosphate  (cytosol)
   Genes: 1224920.3.2691_8.peg
   MetaNetX MNXR5843

11. (R)-4-Phosphopantothenate:L-Cysteine Ligase Ec:6.3.2.5
   D-4-Phosphopantothenate + CTP + L-cysteine -> N-((R)-4-Phosphopantothenoyl)-L-cysteine + CMP + H+ + Diphosphate  (cytosol)
   Genes: 1224920.3.1731.peg
   MetaNetX MNXR4400

Genes: B953_RS17435, 1224920.3.2267_12.peg, 1224920.3.306.peg, 1224920.3.459.peg, 1224920.3.458.peg, 1224920.3.457.peg, 1224920.3.2691_8.peg, 1224920.3.1731.peg, B953_RS12825, 1224920.3.1641_15.peg